A KEGG organism pathway
Organism: Bifidobacterium longum BXY01 (Prokaryotes > Bacteria > Actinomycetota > Bifidobacterium)
Derived from the reference map by orthology, which does not show that the pathway is active here.

## Genes
GS08_01390: endonuclease III [K10773; EC 3.2.2.-, 4.2.99.18]
GS08_07675: uracil-DNA glycosylase [K03648; EC 3.2.2.27]
GS08_02435: adenine glycosylase [K03575; EC 3.2.2.31]
GS08_03800: DNA-3-methyladenine glycosylase [K01246; EC 3.2.2.20]
GS08_00475: uracil-DNA glycosylase [K03649; EC 3.2.2.28]
GS08_06285: exodeoxyribonuclease III [K01142; EC 3.1.11.2]
GS08_05280: endonuclease IV [K01151; EC 3.1.21.2]
GS08_07380: DNA ligase [K01972; EC 6.5.1.2]

This pathway is Base excision repair - Bifidobacterium longum BXY01.
KEGG pathway blx03410
Class: Genetic Information Processing > Replication and repair
